Pathway: Degradation of aromatic compounds - Achromobacter sp. 77
KEGG pathway acho01220
Organism: Achromobacter sp. 77 (Prokaryotes > Bacteria > Betaproteobacteria > Achromobacter)
Genes are placed on KEGG's reference pathway by orthology. The organism may not use every step.
Only part of this genome's gene assignments is listed here.
Class: Pathway map

Benzoate degradation, benzoate => catechol / methylbenzoate => methylcatechol (module M00551, partly present):
1) Benzoate => (1R,6S)-1,6-Dihydroxycyclohexa-2,4-diene-1-carboxylate. Reaction R05621.
2) (1R,6S)-1,6-Dihydroxycyclohexa-2,4-diene-1-carboxylate => Catechol. (1R,6S)-1,6-Dihydroxycyclohexa-2,4-diene-1-carboxylate + NAD+ <=> Catechol + NADH + CO2 + H+ (R00813, EC 1.3.1.25). Catalysed by dihydroxycyclohexadiene carboxylate dehydrogenase: H4P35_21825.
3) New starting compound: Toluate => cis-1,2-Dihydroxy-4-methylcyclohexa-3,5-diene-1-carboxylate. Reaction R05290.
4) cis-1,2-Dihydroxy-4-methylcyclohexa-3,5-diene-1-carboxylate => 4-Methylcatechol. cis-1,2-Dihydroxy-4-methylcyclohexa-3,5-diene-1-carboxylate + NAD+ <=> 4-Methylcatechol + CO2 + NADH + H+ (R05292, EC 1.3.1.67). Catalysed by dihydroxycyclohexadiene carboxylate dehydrogenase: H4P35_21825.
5) New starting compound: o-Toluate => 1,2-Dihydroxy-6-methylcyclohexa-3,5-dienecarboxylate. Reaction R05428.
6) 1,2-Dihydroxy-6-methylcyclohexa-3,5-dienecarboxylate => 2,3-Dihydroxytoluene. 1,2-Dihydroxy-6-methylcyclohexa-3,5-dienecarboxylate + NAD+ <=> 2,3-Dihydroxytoluene + NADH + CO2 + H+ (R05314, EC 1.3.1.68). Catalysed by dihydroxycyclohexadiene carboxylate dehydrogenase: H4P35_21825.
7) New starting compound: m-Methylbenzoate => 1,6-Dihydroxy-5-methylcyclohexa-2,4-dienecarboxylate. Reaction R05665.
8) 1,6-Dihydroxy-5-methylcyclohexa-2,4-dienecarboxylate => 2,3-Dihydroxytoluene. 1,6-Dihydroxy-5-methylcyclohexa-2,4-dienecarboxylate + NAD+ <=> 2,3-Dihydroxytoluene + CO2 + NADH + H+ (R05309, EC 1.3.1.-). Catalysed by dihydroxycyclohexadiene carboxylate dehydrogenase: H4P35_21825.

Catechol ortho-cleavage, catechol => 3-oxoadipate (module M00568, partly present):
1) Catechol => cis,cis-Muconate. Reaction R00817.
2) cis,cis-Muconate <=> (S)-5-Oxo-2,5-dihydrofuran-2-acetate (R06989, EC 5.5.1.1). Catalysed by muconate cycloisomerase: H4P35_21840.
3) (S)-5-Oxo-2,5-dihydrofuran-2-acetate <=> 2-Oxo-2,3-dihydrofuran-5-acetate (R06990, EC 5.3.3.4). Catalysed by muconolactone D-isomerase: catC (H4P35_24675).
4) 2-Oxo-2,3-dihydrofuran-5-acetate => 3-Oxoadipate. 2-Oxo-2,3-dihydrofuran-5-acetate + H2O <=> 3-Oxoadipate (R02991, EC 3.1.1.24). Catalysed by 3-oxoadipate enol-lactonase: pcaD (H4P35_24685).

Further reactions:
  2-Hydroxymuconate <=> gamma-Oxalocrotonate (R03966, EC 5.3.2.6). Catalysed by 4-oxalocrotonate tautomerase: H4P35_07365, H4P35_19400.
  2-Hydroxy-5-methyl-cis,cis-muconate <=> 2-Oxo-5-methyl-cis-muconate (R05389, EC 5.3.2.6). Catalysed by 4-oxalocrotonate tautomerase: H4P35_07365, H4P35_19400.
  trans-Cinnamate => cis-3-(3-Carboxyethenyl)-3,5-cyclohexadiene-1,2-diol. trans-Cinnamate + Oxygen + NADH + H+ <=> cis-3-(3-Carboxyethenyl)-3,5-cyclohexadiene-1,2-diol + NAD+ (R06783, EC 1.14.12.19). Catalysed by 3-phenylpropionate/trans-cinnamate dioxygenase ferredoxin reductase component: H4P35_24250.
  trans-3-Hydroxycinnamate => trans-2,3-Dihydroxycinnamate. trans-3-Hydroxycinnamate + Oxygen + NADH + H+ <=> trans-2,3-Dihydroxycinnamate + H2O + NAD+ (R06787, EC 1.14.13.127). Catalysed by 3-(3-hydroxy-phenyl)propionate hydroxylase: H4P35_03825, H4P35_22860.
  3-Methyl-cis,cis-hexadienedioate <=> 3-Methylmuconolactone (R09229, EC 5.5.1.1). Catalysed by muconate cycloisomerase: H4P35_21840.
  cis-1,2-Dihydroxy-4-methylcyclohexa-3,5-diene-1-carboxylate => 4-Methylcatechol. cis-1,2-Dihydroxy-4-methylcyclohexa-3,5-diene-1-carboxylate + NADP+ <=> 4-Methylcatechol + CO2 + NADPH + H+ (R05293, EC 1.3.1.67). Catalysed by dihydroxycyclohexadiene carboxylate dehydrogenase: H4P35_21825.
  2-Carboxy-2,5-dihydro-5-oxofuran-2-acetate => 2-Oxo-2,3-dihydrofuran-5-acetate. 2-Carboxy-2,5-dihydro-5-oxofuran-2-acetate <=> 2-Oxo-2,3-dihydrofuran-5-acetate + CO2 (R03470, EC 4.1.1.44). Catalysed by 4-carboxymuconolactone decarboxylase: H4P35_08085, H4P35_16290, H4P35_23345, H4P35_25000.
  Phenol => 4-Hydroxybenzoate. 4-Hydroxybenzoate <=> Phenol + CO2 (R01238, EC 4.1.1.61). Catalysed by flavin prenyltransferase: H4P35_24855.
  epsilon-Caprolactone => 6-Hydroxyhexanoic acid. epsilon-Caprolactone + H2O <=> 6-Hydroxyhexanoic acid (R03751, EC 3.1.1.17). Catalysed by gluconolactonase: H4P35_13290, H4P35_13660.
  3-(3-Hydroxyphenyl)propanoic acid => 3-(2,3-Dihydroxyphenyl)propanoate. 3-(3-Hydroxyphenyl)propanoic acid + Oxygen + NADH + H+ <=> 3-(2,3-Dihydroxyphenyl)propanoate + H2O + NAD+ (R06786, EC 1.14.13.127). Catalysed by 3-(3-hydroxy-phenyl)propionate hydroxylase: H4P35_03825, H4P35_22860.
  Phenylpropanoate => cis-3-(Carboxy-ethyl)-3,5-cyclo-hexadiene-1,2-diol. Phenylpropanoate + Oxygen + NADH + H+ <=> cis-3-(Carboxy-ethyl)-3,5-cyclo-hexadiene-1,2-diol + NAD+ (R06782, EC 1.14.12.19). Catalysed by 3-phenylpropionate/trans-cinnamate dioxygenase ferredoxin reductase component: H4P35_24250.
  1-Hydroxymethylnaphthalene => 1-Naphthaldehyde. 1-Hydroxymethylnaphthalene + NAD+ <=> 1-Naphthaldehyde + NADH + H+ (R06917, EC 1.1.1.1). Catalysed by S-(hydroxymethyl)glutathione dehydrogenase / alcohol dehydrogenase: H4P35_01490; alcohol dehydrogenase, propanol-preferring: H4P35_12775, H4P35_13375, adhP (H4P35_20085).
  (2-Naphthyl)methanol => 2-Naphthaldehyde. (2-Naphthyl)methanol + NAD+ <=> 2-Naphthaldehyde + NADH + H+ (R06927, EC 1.1.1.1). Catalysed by S-(hydroxymethyl)glutathione dehydrogenase / alcohol dehydrogenase: H4P35_01490; alcohol dehydrogenase, propanol-preferring: H4P35_12775, H4P35_13375, adhP.
  5-Fluorocyclohexadiene-cis,cis-1,2-diol-1-carboxylate => 4-Fluorocatechol. 5-Fluorocyclohexadiene-cis,cis-1,2-diol-1-carboxylate + NAD+ <=> 4-Fluorocatechol + NADH + CO2 + H+ (R08112, EC 1.3.1.25). Catalysed by dihydroxycyclohexadiene carboxylate dehydrogenase: H4P35_21825.
  4-Fluorocyclohexadiene-cis,cis-1,2-diol-1-carboxylate => 4-Fluorocatechol. 4-Fluorocyclohexadiene-cis,cis-1,2-diol-1-carboxylate + NAD+ <=> 4-Fluorocatechol + NADH + CO2 + H+ (R08113, EC 1.3.1.25). Catalysed by dihydroxycyclohexadiene carboxylate dehydrogenase: H4P35_21825.
